Glycerophospholipid metabolism in an organism or community that the file does not name
Subsystem of SRR9220398.asm1 (Gibbons-Lab/2021_microbiome_course_data), a genome-scale metabolic model of an organism or community that the file does not name. It holds 98 reactions and 19 genes.
The model file names no subsystems; reactions are grouped by the subsystem or pathway that their identifiers have in BiGG, VMH, KEGG or MetaCyc, so a group may be only a fragment of its pathway.

- Dodecanoyl-ACP (n-C12:0ACP) + H+ + Phosphate => Acyl carrier protein + Dodecanoly-phosphate (n-C12:0) in the cytosol. Acyl-(acyl carrier protein):phosphate acyltransferase (C12:0), encoded by k141_1437_40 or (k141_1437_40 and k141_1437_41).
- Dodecanoly-phosphate (n-C12:0) + Glycerol 3-phosphate => 1-dodecanoyl-sn-glycerol 3-phosphate + H+ + Phosphate in the cytosol. Acyl-phosphate:glycerol-3-phosphate acyltransferase (C12:0), encoded by k141_494_41.
- 1-dodecanoyl-sn-glycerol 3-phosphate + Dodecanoyl-ACP (n-C12:0ACP) => Acyl carrier protein + 1,2-didodecanoyl-sn-glycerol 3-phosphate in the cytosol. 1-tetradecanoyl-sn-glycerol 3-phosphate O-acyltransferase (n-C12:0) (EC 2.3.1.51), no gene assigned.
- CTP + H+ + 1,2-didodecanoyl-sn-glycerol 3-phosphate => CDP-1,2-didodecanoylglycerol + Diphosphate in the cytosol. CDP-diacylglycerol synthetase (n-C12:0) (EC 2.7.7.41), encoded by k141_1197_32 or k141_613_28.
- CDP-1,2-didodecanoylglycerol + Glycerol 3-phosphate => CMP + H+ + Phosphatidylglycerophosphate (didodecanoyl, n-C12:0) in the cytosol. Phosphatidylglycerol synthase (n-C12:0) (EC 2.7.8.5), encoded by k141_52_1 or k141_766_8.
- H2O + Phosphatidylglycerophosphate (didodecanoyl, n-C12:0) => Phosphatidylglycerol (didodecanoyl, n-C12:0) + Phosphate in the cytosol. Phosphatidylglycerol phosphate phosphatase (n-C14:0) (EC 3.1.3.27), no gene assigned.
- Dodecanoly-phosphate (n-C12:0) + H2O => Dodecanoate (n-C12:0) + 2 H+ + Phosphate in the cytosol. Acylphosphatase (C12:0), encoded by k141_326_2.
- 2-Acyl-sn-glycero-3-phosphoethanolamine (n-C12:0) + ATP + Dodecanoate (n-C12:0) => AMP + Phosphatidylethanolamine (didodecanoyl, n-C12:0) + Diphosphate in the cytosol. 2-acyl-glycerophospho-ethanolamine acyltransferase (n-C12:0), no gene assigned.
- H+ + Phosphate + Cis-tetradec-7-enoyl-[acyl-carrier protein] (n-C14:1) => Acyl carrier protein + Tetradecanoyl-phosphate (n-C14:1) in the cytosol. Acyl-(acyl carrier protein):phosphate acyltransferase (C14:1), encoded by k141_1437_40 or (k141_1437_40 and k141_1437_41).
- Glycerol 3-phosphate + Tetradecanoyl-phosphate (n-C14:1) => 1-tetradec-7-enoyl-sn-glycerol 3-phosphate + H+ + Phosphate in the cytosol. Acyl-phosphate:glycerol-3-phosphate acyltransferase (C14:1), encoded by k141_494_41.
- 1-tetradec-7-enoyl-sn-glycerol 3-phosphate + Cis-tetradec-7-enoyl-[acyl-carrier protein] (n-C14:1) => Acyl carrier protein + 1,2-ditetradec-7-enoyl-sn-glycerol 3-phosphate in the cytosol. 1-tetradec-7-enoyl-sn-glycerol 3-phosphate O-acyltransferase (n-C14:1) (EC 2.3.1.51), no gene assigned.
- CTP + H+ + 1,2-ditetradec-7-enoyl-sn-glycerol 3-phosphate => CDP-1,2-ditetradec-7-enoylglycerol + Diphosphate in the cytosol. CDP-diacylglycerol synthetase (n-C14:1) (EC 2.7.7.41), encoded by k141_613_28.
- CDP-1,2-ditetradec-7-enoylglycerol + Glycerol 3-phosphate => CMP + H+ + Phosphatidylglycerophosphate (ditetradec-7-enoyl, n-C14:1) in the cytosol. Phosphatidylglycerol synthase (n-C14:1), encoded by k141_52_1 or k141_766_8.
- H2O + Phosphatidylglycerophosphate (ditetradec-7-enoyl, n-C14:1) => Phosphatidylglycerol (ditetradec-7-enoyl, n-C14:1) + Phosphate in the cytosol. Phosphatidylglycerol phosphate phosphatase (n-C14:1), no gene assigned.
- CDP-1,2-ditetradec-7-enoylglycerol + L-Serine => CMP + H+ + Phosphatidylserine (ditetradec-7-enoyl, n-C14:1) in the cytosol. Phosphatidylserine syntase (n-C14:1), no gene assigned.
- H+ + Phosphatidylserine (ditetradec-7-enoyl, n-C14:1) => CO2 + Phosphatidylethanolamine (ditetradec-7-enoyl, n-C14:1) in the cytosol. Phosphatidylserine decarboxylase (n-C14:1), no gene assigned.
- H2O + Tetradecanoyl-phosphate (n-C14:1) => 2 H+ + Phosphate + Tetradecenoate (n-C14:1) in the cytosol. Acylphosphatase (C14:1), encoded by k141_326_2.
- H+ + Cis-hexadec-9-enoyl-[acyl-carrier protein] (n-C16:1) + Phosphate => Acyl carrier protein + Hexadecanoyl-phosphate (n-C16:1) in the cytosol. Acyl-(acyl carrier protein):phosphate acyltransferase (C16:1), encoded by k141_1437_40 or (k141_1437_40 and k141_1437_41).
- Glycerol 3-phosphate + Hexadecanoyl-phosphate (n-C16:1) => 1-hexadec-9-enoyl-sn-glycerol 3-phosphate + H+ + Phosphate in the cytosol. Acyl-phosphate:glycerol-3-phosphate acyltransferase (C16:1), encoded by k141_494_41.
- 1-hexadec-9-enoyl-sn-glycerol 3-phosphate + Cis-hexadec-9-enoyl-[acyl-carrier protein] (n-C16:1) => Acyl carrier protein + 1,2-dihexadec-9-enoyl-sn-glycerol 3-phosphate in the cytosol. 1-hexadec-7-enoyl-sn-glycerol 3-phosphate O-acyltransferase (n-C16:1) (EC 2.3.1.51), no gene assigned.
- CTP + H+ + 1,2-dihexadec-9-enoyl-sn-glycerol 3-phosphate => CDP-1,2-dihexadec-9-enoylglycerol + Diphosphate in the cytosol. CDP-diacylglycerol synthetase (n-C16:1) (EC 2.7.7.41), encoded by k141_1197_32 or k141_613_28.
- CDP-1,2-dihexadec-9-enoylglycerol + Glycerol 3-phosphate => CMP + H+ + Phosphatidylglycerophosphate (dihexadec-9-enoyl, n-C16:1) in the cytosol. Phosphatidylglycerol synthase (n-C16:1) (EC 2.7.8.5), encoded by k141_52_1 or k141_766_8.
- H2O + Phosphatidylglycerophosphate (dihexadec-9-enoyl, n-C16:1) => Phosphatidylglycerol (dihexadec-9-enoyl, n-C16:1) + Phosphate in the cytosol. Phosphatidylglycerol phosphate phosphatase (n-C16:1) (EC 3.1.3.27), no gene assigned.
- CDP-1,2-dihexadec-9-enoylglycerol + L-Serine => CMP + H+ + Phosphatidylserine (dihexadec-9-enoyl, n-C16:1) in the cytosol. Phosphatidylserine syntase (n-C16:1) (EC 2.7.8.8), no gene assigned.
- H+ + Phosphatidylserine (dihexadec-9-enoyl, n-C16:1) => CO2 + Phosphatidylethanolamine (dihexadec-9enoyl, n-C16:1) in the cytosol. Phosphatidylserine decarboxylase (n-C16:1) (EC 4.1.1.65), no gene assigned.
- H2O + Hexadecanoyl-phosphate (n-C16:1) => 2 H+ + Hexadecenoate (n-C16:1) + Phosphate in the cytosol. Acylphosphatase (C16:1), encoded by k141_326_2.
- Acetol cytosol + H+ + NADH => (R)-Propane-1,2-diol + NAD+ in the cytosol. Aldose reductase (acetol), encoded by k141_1158_13.
- 1,2-Diacyl-sn-glycerol (didodecanoyl, n-C12:0) + ATP => ADP + H+ + 1,2-didodecanoyl-sn-glycerol 3-phosphate in the cytosol. Diacylglycerol kinase (n-C12:0), encoded by k141_432_25.
- 1,2-Diacyl-sn-glycerol (ditetradecanoyl, n-C14:0) + ATP => ADP + H+ + 1,2-ditetradecanoyl-sn-glycerol 3-phosphate in the cytosol. Diacylglycerol kinase (n-C14:0), encoded by k141_432_25.
- CTP + H+ + 1,2-ditetradecanoyl-sn-glycerol 3-phosphate => CDP-1,2-ditetradecanoylglycerol + Diphosphate in the cytosol. CDP-diacylglycerol synthetase (n-C14:0) (EC 2.7.7.41), encoded by k141_1197_32 or k141_613_28.
- CDP-1,2-ditetradecanoylglycerol + Glycerol 3-phosphate => CMP + H+ + Phosphatidylglycerophosphate (ditetradecanoyl, n-C14:0) in the cytosol. Phosphatidylglycerol synthase (n-C14:0), encoded by k141_52_1 or k141_766_8.
- H2O + Phosphatidylglycerophosphate (ditetradecanoyl, n-C14:0) => Phosphatidylglycerol (ditetradecanoyl, n-C14:0) + Phosphate in the cytosol. Phosphatidylglycerol phosphate phosphatase (n-C14:0), no gene assigned.
- 1,2-Diacyl-sn-glycerol (ditetradec-7-enoyl, n-C14:1) + ATP => ADP + H+ + 1,2-ditetradec-7-enoyl-sn-glycerol 3-phosphate in the cytosol. Diacylglycerol kinase (n-C14:1), encoded by k141_432_25.
- 1,2-Diacyl-sn-glycerol (dihexadecanoyl, n-C16:0) + ATP => ADP + H+ + 1,2-dihexadecanoyl-sn-glycerol 3-phosphate in the cytosol. Diacylglycerol kinase (n-C16:0) (EC 2.7.1.107), encoded by k141_432_25.
- CTP + H+ + 1,2-dihexadecanoyl-sn-glycerol 3-phosphate => CDP-1,2-dihexadecanoylglycerol + Diphosphate in the cytosol. CDP-diacylglycerol synthetase (n-C16:0) (EC 2.7.7.41), encoded by k141_1197_32 or k141_613_28.
- CDP-1,2-dihexadecanoylglycerol + Glycerol 3-phosphate => CMP + H+ + Phosphatidylglycerophosphate (dihexadecanoyl, n-C16:0) in the cytosol. Phosphatidylglycerol synthase (n-C16:0) (EC 2.7.8.5), encoded by k141_52_1 or k141_732_1 or k141_766_8.
- H2O + Phosphatidylglycerophosphate (dihexadecanoyl, n-C16:0) => Phosphatidylglycerol (dihexadecanoyl, n-C16:0) + Phosphate in the cytosol. Phosphatidylglycerol phosphate phosphatase (n-C16:0) (EC 3.1.3.27), encoded by k141_425_12.
- 2 Phosphatidylglycerol (dihexadecanoyl, n-C16:0) <=> Cardiolipin (tetrahexadecanoyl, n-C16:0) + Glycerol in the cytosol. Cardiolipin synthase (n-C16:0), encoded by k141_365_22.
- 1,2-Diacyl-sn-glycerol (dihexadec-9-enoyl, n-C16:1) + ATP => ADP + H+ + 1,2-dihexadec-9-enoyl-sn-glycerol 3-phosphate in the cytosol. Diacylglycerol kinase (n-C16:1), encoded by k141_432_25.
- 1,2-Diacyl-sn-glycerol (dioctadecanoyl, n-C18:0) + ATP => ADP + H+ + 1,2-dioctadecanoyl-sn-glycerol 3-phosphate in the cytosol. Diacylglycerol kinase (n-C18:0), encoded by k141_432_25.
- CTP + H+ + 1,2-dioctadecanoyl-sn-glycerol 3-phosphate => CDP-1,2-dioctadecanoylglycerol + Diphosphate in the cytosol. CDP-diacylglycerol synthetase (n-C18:0) (EC 2.7.7.41), encoded by k141_1197_32 or k141_613_28.
- CDP-1,2-dioctadecanoylglycerol + Glycerol 3-phosphate => CMP + H+ + Phosphatidylglycerophosphate (dioctadecanoyl, n-C18:0) in the cytosol. Phosphatidylglycerol synthase (n-C18:0) (EC 2.7.8.5), encoded by k141_52_1 or k141_766_8.
- H2O + Phosphatidylglycerophosphate (dioctadecanoyl, n-C18:0) => Phosphatidylglycerol (dioctadecanoyl, n-C18:0) + Phosphate in the cytosol. Phosphatidylglycerol phosphate phosphatase (n-C18:0) (EC 3.1.3.27), no gene assigned.
- 1,2-Diacyl-sn-glycerol (dioctadec-11-enoyl, n-C18:1) + ATP => ADP + H+ + 1,2-dioctadec-11-enoyl-sn-glycerol 3-phosphate in the cytosol. Diacylglycerol kinase (n-C18:1), encoded by k141_432_25.
- CTP + H+ + 1,2-dioctadec-11-enoyl-sn-glycerol 3-phosphate => CDP-1,2-dioctadec-11-enoylglycerol + Diphosphate in the cytosol. CDP-diacylglycerol synthetase (n-C18:1) (EC 2.7.7.41), encoded by k141_1197_32 or k141_613_28.
- CDP-1,2-dioctadec-11-enoylglycerol + Glycerol 3-phosphate => CMP + H+ + Phosphatidylglycerophosphate (dioctadec-11-enoyl, n-C18:1) in the cytosol. Phosphatidylglycerol synthase (n-C18:1) (EC 2.7.8.5), encoded by k141_52_1 or k141_766_8.
- H2O + Phosphatidylglycerophosphate (dioctadec-11-enoyl, n-C18:1) => Phosphatidylglycerol (dioctadec-11-enoyl, n-C18:1) + Phosphate in the cytosol. Phosphatidylglycerol phosphate phosphatase (n-C18:1) (EC 3.1.3.27), no gene assigned.
- Sn-Glycero-3-phosphocholine + H2O => Choline + Glycerol 3-phosphate + H+ in the cytosol. Glycerophosphodiester phosphodiesterase (Glycerophosphocholine) (EC 3.1.4.2, 3.1.4.46), encoded by k141_1286_4 or k141_496_4.
- Dodecanoyl-ACP (n-C12:0ACP) + Glycerol 3-phosphate => 1-dodecanoyl-sn-glycerol 3-phosphate + Acyl carrier protein in the cytosol. Glycerol-3-phosphate acyltransferase (C12:0) (EC 2.3.1.15), encoded by k141_1437_40 or k141_1437_41.
- Glycerol 3-phosphate + Cis-tetradec-7-enoyl-[acyl-carrier protein] (n-C14:1) => 1-tetradec-7-enoyl-sn-glycerol 3-phosphate + Acyl carrier protein in the cytosol. Glycerol-3-phosphate acyltransferase (C14:1) (EC 2.3.1.15), encoded by k141_1437_41.
- Glycerol 3-phosphate + Cis-hexadec-9-enoyl-[acyl-carrier protein] (n-C16:1) => 1-hexadec-9-enoyl-sn-glycerol 3-phosphate + Acyl carrier protein in the cytosol. Glycerol-3-phosphate acyltransferase (C16:1) (EC 2.3.1.15), encoded by k141_1437_40 or k141_1437_41.
- Dihydroxyacetone phosphate + H+ + NADH <=> Glycerol 3-phosphate + NAD+ in the cytosol. Glycerol 3 phosphate dehydrogenase  NAD (EC 1.1.1.8, 1.1.1.94), encoded by k141_1197_17 or k141_365_34.
- Glycerol 3-phosphate + Menaquinone 7 => Dihydroxyacetone phosphate + Menaquinol 7 in the cytosol. Glycerol 3 phosphate dehydrogenase  menaquinone 7, encoded by k141_52_5.
- Glycerophosphoserine + H2O => Glycerol 3-phosphate + H+ + L-Serine in the cytosol. Glycerophosphodiester phosphodiesterase (Glycerophosphoserine) (EC 3.1.4.46), encoded by k141_1286_4 or k141_496_4.
- Sn-Glycero-3-phospho-1-inositol + H2O => Glycerol 3-phosphate + H+ + Myo-Inositol in the cytosol. Glycerophosphodiester phosphodiesterase (Glycerophosphoinositol) (EC 3.1.4.44), encoded by k141_1286_4 or k141_496_4.
- 2-tetradec-7-enoyl-sn-glycerol 3-phosphate + H2O => Glycerol 3-phosphate + 2 H+ + Tetradecenoate (n-C14:1) in the cytosol. Lysophospholipase L2 (2-acylglycerophosphotidate, n-C14:1) (EC 3.1.1.5), no gene assigned.
- 2-Acyl-sn-glycero-3-phosphoethanolamine (n-C14:1) + H2O => Sn-Glycero-3-phosphoethanolamine + H+ + Tetradecenoate (n-C14:1) in the cytosol. Lysophospholipase L2 (2-acylglycerophosphoethanolamine, n-C14:1), no gene assigned.
- Sn-Glycero-3-phosphoethanolamine + H2O => Ethanolamine + Glycerol 3-phosphate + H+ in the cytosol. Glycerophosphodiester phosphodiesterase (Glycerophosphoethanolamine) (EC 3.1.4.2, 3.1.4.46), encoded by k141_1286_4 or k141_496_4.
- 2-Acyl-sn-glycero-3-phosphoethanolamine (n-C16:1) + H2O => Sn-Glycero-3-phosphoethanolamine + H+ + Hexadecenoate (n-C16:1) in the cytosol. Lysophospholipase L2 (2-acylglycerophosphoethanolamine, n-C16:1), no gene assigned.
- 2-Acyl-sn-glycero-3-phosphoglycerol (n-C16:1) + H2O => Glycerophosphoglycerol + H+ + Hexadecenoate (n-C16:1) in the cytosol. Lysophospholipase L2 (2-acylglycerophosphoglycerol, n-C16:1), no gene assigned.
- Glycerophosphoglycerol + H2O => Glycerol 3-phosphate + Glycerol + H+ in the cytosol. Glycerophosphodiester phosphodiesterase (Glycerophosphoglycerol) (EC 3.1.4.46), encoded by k141_1286_4 or k141_496_4.
- H2O + Phosphatidylglycerophosphate (didodecanoyl, n-C12:0) => Phosphatidylglycerol (didodecanoyl, n-C12:0) + Phosphate in the periplasm. Phosphatidylglycerol phosphate phosphatase (periplasm, n-C14:0) (EC 3.1.3.27), no gene assigned.
- 2 Phosphatidylglycerol (didodecanoyl, n-C12:0) <=> Cardiolipin (tetradodecanoyl, n-C12:0) + Glycerol in the periplasm. Cardiolipin synthase (periplasmic, n-C12:0), encoded by k141_365_22 or k141_494_135.
- Cardiolipin (tetradodecanoyl, n-C12:0) + H2O => H+ + 1,2-didodecanoyl-sn-glycerol 3-phosphate + Phosphatidylglycerol (didodecanoyl, n-C12:0) in the periplasm. Cardiolipin hydrolase (periplasm, n-C12:0), no gene assigned.
- H2O + 1,2-didodecanoyl-sn-glycerol 3-phosphate => 1,2-Diacyl-sn-glycerol (didodecanoyl, n-C12:0) + Phosphate in the periplasm. Phosphatidate phosphatase (periplasmic, n-C12:0), no gene assigned.
- H2O + 1,2-didodecanoyl-sn-glycerol 3-phosphate => 1-dodecanoyl-sn-glycerol 3-phosphate + Dodecanoate (n-C12:0) + H+ in the periplasm. Phospholipase A2 (phosphatidate, n-C12:0) (periplasm) (EC 3.1.1.4), no gene assigned.
- 1-dodecanoyl-sn-glycerol 3-phosphate + H2O => Dodecanoate (n-C12:0) + Glycerol 3-phosphate + H+ in the periplasm. Lysophospholipase L1 (2-acylglycerophosphotidate, n-C12:0) (periplasm) (EC 3.1.1.5), no gene assigned.
- H2O + Phosphatidylglycerol (didodecanoyl, n-C12:0) => 1-Acyl-sn-glycero-3-phosphoglycerol (n-C12:0) + Dodecanoate (n-C12:0) + H+ in the periplasm. Phospholipase A2 (phosphatidylglycerol, n-C12:0) (periplasm), no gene assigned.
- 1-Acyl-sn-glycero-3-phosphoglycerol (n-C12:0) + H2O => Dodecanoate (n-C12:0) + Glycerophosphoglycerol + H+ in the periplasm. Lysophospholipase L1 (2-acylglycerophosphoglycerol, n-C12:0) (periplasm), no gene assigned.
- 2 Phosphatidylglycerol (ditetradecanoyl, n-C14:0) <=> Cardiolipin (tetratetradecanoyl, n-C14:0) + Glycerol in the periplasm. Cardiolipin synthase (periplasmic, n-C14:0), encoded by k141_365_22 or k141_494_135.
- Cardiolipin (tetratetradecanoyl, n-C14:0) + H2O => H+ + 1,2-ditetradecanoyl-sn-glycerol 3-phosphate + Phosphatidylglycerol (ditetradecanoyl, n-C14:0) in the periplasm. Cardiolipin hydrolase (periplasm, n-C14:0), no gene assigned.
- H2O + 1,2-ditetradecanoyl-sn-glycerol 3-phosphate => 1,2-Diacyl-sn-glycerol (ditetradecanoyl, n-C14:0) + Phosphate in the periplasm. Phosphatidate phosphatase (periplasmic, n-C14:0), no gene assigned.
- 2 Phosphatidylglycerol (ditetradec-7-enoyl, n-C14:1) <=> Cardiolipin (tetratetradec-7-enoyl, n-C14:1) + Glycerol in the periplasm. Cardiolipin synthase (periplasmic, n-C14:1), encoded by k141_365_22 or k141_494_135.
- Cardiolipin (tetratetradec-7-enoyl, n-C14:1) + H2O => H+ + 1,2-ditetradec-7-enoyl-sn-glycerol 3-phosphate + Phosphatidylglycerol (ditetradec-7-enoyl, n-C14:1) in the periplasm. Cardiolipin hydrolase (periplasm, n-C14:1), no gene assigned.
- H2O + 1,2-ditetradec-7-enoyl-sn-glycerol 3-phosphate => 1,2-Diacyl-sn-glycerol (ditetradec-7-enoyl, n-C14:1) + Phosphate in the periplasm. Phosphatidate phosphatase (periplasmic, n-C14:1), no gene assigned.
- H2O + 1,2-ditetradec-7-enoyl-sn-glycerol 3-phosphate => 2-tetradec-7-enoyl-sn-glycerol 3-phosphate + Tetradecenoate (n-C14:1) in the periplasm. Phospholipase A1 (phosphatidate, n-C14:1) (periplasm) (EC 3.1.1.32), no gene assigned.
- 2 Phosphatidylglycerol (dihexadecanoyl, n-C16:0) <=> Cardiolipin (tetrahexadecanoyl, n-C16:0) + Glycerol in the periplasm. Cardiolipin synthase (periplasmic, n-C16:0), encoded by k141_365_22 or k141_494_135.
- Cardiolipin (tetrahexadecanoyl, n-C16:0) + H2O => H+ + 1,2-dihexadecanoyl-sn-glycerol 3-phosphate + Phosphatidylglycerol (dihexadecanoyl, n-C16:0) in the periplasm. Cardiolipin hydrolase (periplasm, n-C16:0), no gene assigned.
- H2O + 1,2-dihexadecanoyl-sn-glycerol 3-phosphate => 1,2-Diacyl-sn-glycerol (dihexadecanoyl, n-C16:0) + Phosphate in the periplasm. Phosphatidate phosphatase (periplasmic, n-C16:0) (EC 3.1.3.4), no gene assigned.
- 2 Phosphatidylglycerol (dihexadec-9-enoyl, n-C16:1) <=> Cardiolipin (tetrahexadec-9-enoyl, n-C16:1) + Glycerol in the periplasm. Cardiolipin synthase (periplasmic, n-C16:1), encoded by k141_365_22 or k141_494_135.
- Cardiolipin (tetrahexadec-9-enoyl, n-C16:1) + H2O => H+ + 1,2-dihexadec-9-enoyl-sn-glycerol 3-phosphate + Phosphatidylglycerol (dihexadec-9-enoyl, n-C16:1) in the periplasm. Cardiolipin hydrolase (periplasm, n-C16:1), no gene assigned.
- H2O + 1,2-dihexadec-9-enoyl-sn-glycerol 3-phosphate => 1,2-Diacyl-sn-glycerol (dihexadec-9-enoyl, n-C16:1) + Phosphate in the periplasm. Phosphatidate phosphatase (periplasmic, n-C16:1), no gene assigned.
- H2O + Phosphatidylglycerol (dihexadec-9-enoyl, n-C16:1) => 2-Acyl-sn-glycero-3-phosphoglycerol (n-C16:1) + H+ + Hexadecenoate (n-C16:1) in the periplasm. Phospholipase A1 (phosphatidylglycerol, n-C16:1) (periplasm), no gene assigned.
- 2 Phosphatidylglycerol (dioctadecanoyl, n-C18:0) <=> Cardiolipin (tetraoctadecanoyl, n-C18:0) + Glycerol in the periplasm. Cardiolipin synthase (periplasmic, n-C18:0), encoded by k141_365_22 or k141_494_135.
- Cardiolipin (tetraoctadecanoyl, n-C18:0) + H2O => H+ + 1,2-dioctadecanoyl-sn-glycerol 3-phosphate + Phosphatidylglycerol (dioctadecanoyl, n-C18:0) in the periplasm. Cardiolipin hydrolase (periplasm, n-C18:0), no gene assigned.
- H2O + 1,2-dioctadecanoyl-sn-glycerol 3-phosphate => 1,2-Diacyl-sn-glycerol (dioctadecanoyl, n-C18:0) + Phosphate in the periplasm. Phosphatidate phosphatase (periplasmic, n-C18:0), no gene assigned.
- 2 Phosphatidylglycerol (dioctadec-11-enoyl, n-C18:1) <=> Cardiolipin (tetraoctadec-11-enoyl, n-C18:1) + Glycerol in the periplasm. Cardiolipin synthase (periplasmic, n-C18:1), encoded by k141_365_22 or k141_494_135.
- Cardiolipin (tetraoctadec-11-enoyl, n-C18:1) + H2O => H+ + 1,2-dioctadec-11-enoyl-sn-glycerol 3-phosphate + Phosphatidylglycerol (dioctadec-11-enoyl, n-C18:1) in the periplasm. Cardiolipin hydrolase (periplasm, n-C18:1), no gene assigned.
- H2O + 1,2-dioctadec-11-enoyl-sn-glycerol 3-phosphate => 1,2-Diacyl-sn-glycerol (dioctadec-11-enoyl, n-C18:1) + Phosphate in the periplasm. Phosphatidate phosphatase (periplasmic, n-C18:1), no gene assigned.
- H2O + Phosphatidylglycerophosphate (ditetradecanoyl, n-C14:0) => Phosphatidylglycerol (ditetradecanoyl, n-C14:0) + Phosphate in the periplasm. Phosphatidylglycerol phosphate phosphatase (periplasm, n-C14:0), no gene assigned.
- H2O + Phosphatidylglycerophosphate (ditetradec-7-enoyl, n-C14:1) => Phosphatidylglycerol (ditetradec-7-enoyl, n-C14:1) + Phosphate in the periplasm. Phosphatidylglycerol phosphate phosphatase (periplasm, n-C14:1), no gene assigned.
- H2O + Phosphatidylglycerophosphate (dihexadecanoyl, n-C16:0) => Phosphatidylglycerol (dihexadecanoyl, n-C16:0) + Phosphate in the periplasm. Phosphatidylglycerol phosphate phosphatase (periplasm, n-C16:0) (EC 3.1.3.27), no gene assigned.
- H2O + Phosphatidylglycerophosphate (dihexadec-9-enoyl, n-C16:1) => Phosphatidylglycerol (dihexadec-9-enoyl, n-C16:1) + Phosphate in the periplasm. Phosphatidylglycerol phosphate phosphatase (periplasm, n-C16:1) (EC 3.1.3.27), no gene assigned.
- H2O + Phosphatidylglycerophosphate (dioctadecanoyl, n-C18:0) => Phosphatidylglycerol (dioctadecanoyl, n-C18:0) + Phosphate in the periplasm. Phosphatidylglycerol phosphate phosphatase (periplasm, n-C18:0) (EC 3.1.3.27), no gene assigned.
- H2O + Phosphatidylglycerophosphate (dioctadec-11-enoyl, n-C18:1) => Phosphatidylglycerol (dioctadec-11-enoyl, n-C18:1) + Phosphate in the periplasm. Phosphatidylglycerol phosphate phosphatase (periplasm, n-C18:1) (EC 3.1.3.27), no gene assigned.
- H2O + Phosphatidylethanolamine (didodecanoyl, n-C12:0) => 2-Acyl-sn-glycero-3-phosphoethanolamine (n-C12:0) + Dodecanoate (n-C12:0) + H+ in the periplasm. Phospholipase A1 (phosphatidylethanolamine, n-C12:0) (periplasm), no gene assigned.
- H2O + Phosphatidylethanolamine (ditetradec-7-enoyl, n-C14:1) => 2-Acyl-sn-glycero-3-phosphoethanolamine (n-C14:1) + H+ + Tetradecenoate (n-C14:1) in the periplasm. Phospholipase A1 (phosphatidylethanolamine, n-C14:1) (periplasm), no gene assigned.
- H2O + Phosphatidylethanolamine (dihexadec-9enoyl, n-C16:1) => 2-Acyl-sn-glycero-3-phosphoethanolamine (n-C16:1) + H+ + Hexadecenoate (n-C16:1) in the periplasm. Phospholipase A1 (phosphatidylethanolamine, n-C16:1) (periplasm), no gene assigned.

Genes: k141_1437_40, k141_1437_41, k141_1158_13, k141_494_41, k141_326_2, k141_365_22, k141_494_135, k141_432_25, k141_1197_32, k141_613_28, k141_1197_17, k141_365_34, k141_52_5, k141_1286_4, k141_496_4, k141_425_12, k141_52_1, k141_766_8, k141_732_1